iexGF_MM_BT (opencobra/cobratoolbox): Plant Polysaccharide Degradation
Organism: Bacteroides thetaiotaomicron VPI-5482
51 reactions and 126 genes.

1. alpha-amylase, extracellular (strch1 -> strch2)
   8 BTh2o + BTstrch1 => 8 BTglc-D + BTstrch2  (extracellular space)
   Genes: (BT_3698 and BT_3701 and BT_3702) or (BT_0773 and BT_3701 and BT_3702) or (BT_4305 and BT_3701 and BT_3702)

2. oligo-1,6-glucosidase (strch2 ->strch3), extracellular
   BTh2o + BTstrch2 => BTglc-D + BTmalt  (extracellular space)
   Genes: BT_3299

3. alpha-glucosidase, extracellular
   BTh2o + BTmalt => 2 BTglc-D  (extracellular space)
   Genes: BT_3704 or BT_3703

4. amylose hydrolysis by alpha-1,4-amylase
   199 BTh2o + BTamylose300 => 100 BTglc-D + 100 BTmalt  (extracellular space)
   Genes: (BT_3698 and BT_3701 and BT_3702) or (BT_0773 and BT_3701 and BT_3702) or (BT_4305 and BT_3701 and BT_3702)

5. starch hydrolysis by alpha-1,4-amylase and alpha-1,6 pullulanase
   499 BTh2o + BTstarch1200 => 100 BTglc-D + 100 BTmalt + 300 BTmalttr  (extracellular space)
   Genes: (BT_3698 and BT_3701 and BT_3702) or (BT_0773 and BT_3701 and BT_3702) or (BT_4305 and BT_3701 and BT_3702)

6. Maltodextrin glucosidase (maltotriose), extracellular
   BTh2o + BTmalttr => BTglc-D + BTmalt  (extracellular space)
   Genes: BT_3703 or BT_3704

7. arabinotriose arabinosidase
   2 BTh2o + BTarabttr => 3 BTarab-L  (extracellular space)
   Genes: BT_0348 or BT_3096 or BT_3657

8. Arabinan degradation, extracellular
   100 BTh2o + BTarabinan101 <=> 97 BTarab-L + BTgal + BTrmn + 2 BTgalur  (extracellular space)
   Genes: (BT_0360 or BT_0367 or BT_0368 or BT_0369) and (BT_4152 or BT_4667 or BT_4668) and (BT_4153 or BT_4170) and (BT_4175 or BT_4176) and ((BT_0361 and BT_0362) or (BT_4164 and BT_4165) or (BT_0363 and BT_0364) or (BT_4670 and BT_4671) or (BT_3680 and BT_3681))

9. Arabinogalactan degradation by beta-galactosidase, endo-arabinofuranosidase and beta-glucuronidase, extracellular/periplasmatic
   659 BTh2o + BTarabinogal => 15 BTh + 92 BTarab-L + 552 BTgal + 15 BTglcur  (extracellular space)
   Genes: (BT_0348 or BT_0265 or BT_3675 or BT_3685) and BT_0290 and BT_3687 and ((BT_3045 and BT_3046) or (BT_0268 and BT_0269) or (BT_0272 and BT_0273) or (BT_3680 and BT_3681))

10. Pectin degradation by extracellular pectate lyase and pectinesterase, gut microbiota specific
   390 BTh + BTpect => 195 BTmeoh + 195 BTunsdigalur  (extracellular space)
   Genes: (BT_4115 or BT_4116) and BT_4110

11. Oligogalacturonate lyase (extracellular)
   BTunsdigalur => 2 BTdt5hsu  (extracellular space)
   Genes: BT_4115 or BT_4116

12. alpha-dextrin endo-1,6-alpha-glucosidase/ pullulanase
   40 BTh2o + BTdextran40 => 40 BTmalt  (extracellular space)
   Genes: BT_1663 or BT_4689

13. Homogalacturonan degradation (citrus HG, 100 residues)
   100 BTh2o + BThomogal => 20 BTac + 100 BTgalur + 20 BTmeoh  (extracellular space)
   Genes: (BT_4146 or BT_4149 or BT_4153 or BT_4155 or BT_4170 or BT_4183 or BT_4115 or BT_4116 or BT_4119 or BT_4123) and BT_4150 and BT_4175 and (BT_4109 or BT_4110) and ((BT_4670 and BT_4671) or (BT_4164 and BT_4165) or (BT_4113 and BT_4114) or (BT_4121 and BT_4122) or (BT_3680 and BT_3681))

14. Inulin degradation, extracellular
   25 BTh2o + BTinulin => 25 BTfru + BTkestopt  (extracellular space)
   Genes: BT_1759 or BT_3082

15. Beta-2-1 fructan degradation, extracellular
   4 BTh2o + BTkestopt => BTglc-D + 4 BTfru  (extracellular space)
   Genes: BT_1759 or BT_3082

16. Beta-2-1 fructan degradation, extracellular
   2 BTh2o + BTkesto => BTglc-D + 2 BTfru  (extracellular space)
   Genes: BT_1759 or BT_3082

17. Beta-2-1 fructan degradation, extracellular
   3 BTh2o + BTkestottr => BTglc-D + 3 BTfru  (extracellular space)
   Genes: BT_1759 or BT_3082

18. Extracellular levanase
   249 BTh2o + BTlevan1000 => 250 BTlevantttr  (extracellular space)
   Genes: BT_1760 and BT_1762 and BT_1763

19. Extracellular levanase
   BTh2o + BTlevantttr => BTfru + BTlevanttr  (extracellular space)
   Genes: BT_1759 or BT_3082 or BT_1760

20. Extracellular levanase
   BTh2o + BTlevanttr => BTfru + BTlevanb  (extracellular space)
   Genes: BT_1759 or BT_3082 or BT_1760

21. Extracellular levanase
   BTh2o + BTlevanb => 2 BTfru  (extracellular space)
   Genes: BT_1759 or BT_3082 or BT_1760

22. levanbiose transport
   BTh2o [cytosol] + BTatp [cytosol] + BTlevanb [extracellular space] => BTh [cytosol] + BTpi [cytosol] + BTadp [cytosol] + BTlevanb [cytosol]

23. Intracellular endofructanase
   BTh2o + BTlevanb => 2 BTfru  (cytosol)
   Genes: BT_1765

24. Laminarinase (extracellular)
   14 BTh2o + BTlmn30 => 15 BTlmn2  (extracellular space)
   Genes: BT_2550 or BT_2824 or BT_3683

25. laminaribiase (extracellular)
   BTh2o + BTlmn2 => 2 BTglc-D  (extracellular space)
   Genes: BT_2550 or BT_2824 or BT_3683

26. mannase
   BTh2o + BTmantr <=> BTgal + BTmelib  (cytosol)
   Genes: BT_1871 or BT_2851 or BT_3065 or BT_3131 or BT_3133 or BT_3410

27. a-galactosidase (stachyose)
   BTh2o + BTstys <=> BTgal + BTraffin  (cytosol)
   Genes: BT_1871 or BT_2851 or BT_3065 or BT_3131 or BT_3133 or BT_3410

28. Raffinose galactohydrolase
   BTh2o + BTraffin => BTgal + BTsucr  (cytosol)
   Genes: BT_1871 or BT_2851 or BT_3065 or BT_3131 or BT_3133 or BT_3410

29. sucrose hydrolyzing enzyme
   BTh2o + BTsucr => BTglc-D + BTfru  (cytosol)
   Genes: BT_1765

30. raffinose hydrolyzing enzyme
   BTh2o + BTraffin => BTfru + BTmelib  (cytosol)
   Genes: BT_1765

31. a-galactosidase (melibiose)
   BTh2o + BTmelib => BTglc-D + BTgal  (cytosol)
   Genes: BT_1871 or BT_2851 or BT_3065 or BT_3131 or BT_3133 or BT_3410

32. beta-mannosidase, mannopentaose degradation
   BTh2o + BTmanpt => BTman + BTmanttr  (extracellular space)
   Genes: BT_0458 or BT_2855 or BT_4074 or BT_2432 or BT_3599

33. beta-mannosidase, mannotetraose degradation
   BTh2o + BTmanttr => BTman + BTmantr  (extracellular space)
   Genes: BT_0458 or BT_2855 or BT_4074 or BT_2432 or BT_3599

34. beta-mannosidase, mannotriose degradation
   BTh2o + BTmantr => BTman + BTmanb  (extracellular space)
   Genes: BT_0458 or BT_2855 or BT_4074 or BT_2432 or BT_3599

35. beta-mannosidase, mannobiose degradation
   BTh2o + BTmanb => 2 BTman  (extracellular space)
   Genes: BT_0458 or BT_2855 or BT_4074 or BT_2432 or BT_3599 or BT_1769 or BT_1878 or BT_2199 or BT_3773 or BT_3784 or BT_3858 or BT_3962 or BT_3965 or BT_3990 or BT_3991 or BT_4073 or BT_4092 or BT_4093

36. Maltodextrin glucosidase (maltoheptaose)
   BTh2o + BTmalthp => BTglc-D + BTmalthx  (cytosol)
   Genes: BT_4690

37. Maltodextrin glucosidase (maltohexaose)
   BTh2o + BTmalthx => BTglc-D + BTmaltpt  (cytosol)
   Genes: BT_4690

38. Maltodextrin glucosidase (maltopentaose)
   BTh2o + BTmaltpt => BTglc-D + BTmaltttr  (cytosol)
   Genes: BT_4690

39. Maltodextrin glucosidase (maltotetraose)
   BTh2o + BTmaltttr => BTmalttr + BTglc-D  (cytosol)
   Genes: BT_4690

40. Maltodextrin glucosidase (maltotriose)
   BTh2o + BTmalttr => BTmalt + BTglc-D  (cytosol)
   Genes: BT_4690

41. alpha-glucosidase
   BTh2o + BTmalt => 2 BTglc-D  (cytosol)
   Genes: BT_0132 or BT_0683 or BT_2620 or BT_3163 or BT_3169 or BT_3294 or BT_3299 or BT_3664 or BT_4581

42. Maltodextrin glucosidase (maltoheptaose), extracellular
   BTh2o + BTmalthp => BTglc-D + BTmalthx  (extracellular space)
   Genes: (BT_3698 and BT_3701 and BT_3702) or (BT_0773 and BT_3701 and BT_3702) or (BT_4305 and BT_3701 and BT_3702)

43. Maltodextrin glucosidase (maltohexaose), extracellular
   BTh2o + BTmalthx => BTglc-D + BTmaltpt  (extracellular space)
   Genes: (BT_3698 and BT_3701 and BT_3702) or (BT_0773 and BT_3701 and BT_3702) or (BT_4305 and BT_3701 and BT_3702)

44. Maltodextrin glucosidase (maltopentaose), extracellular
   BTh2o + BTmaltpt => BTglc-D + BTmaltttr  (extracellular space)
   Genes: BT_3703 or BT_3704

45. Maltodextrin glucosidase (maltotetraose), extracellular
   BTh2o + BTmaltttr => BTglc-D + BTmalttr  (extracellular space)
   Genes: BT_3703 or BT_3704

46. Oligofructose degradation by extracellular fructanase
   4 BTh2o + BToligofru4 => 4 BTfru  (extracellular space)
   Genes: BT_1759 or BT_3082

47. Pectic galactan (potato) degradation, extracellular
   99 BTh2o + BTpecticgal => 2 BTac + 9 BTarab-L + 78 BTgal + 4 BTrmn + 9 BTgalur + 2 BTmeoh  (extracellular space)
   Genes: (BT_0348 or BT_0360 or BT_0367 or BT_0368 or BT_0369) and (BT_4667 or BT_4668 or BT_4152) and (BT_4146 or BT_4149 or BT_4153 or BT_4155 or BT_4160 or BT_4170 or BT_4183 or BT_4115 or BT_4116 or BT_4119 or BT_4123) and (BT_4150 or BT_4173) and BT_4175 and (BT_4109 or BT_4110) and ((BT_0361 and BT_0362) or (BT_0363 and BT_0364) or (BT_4670 and BT_4671) or (BT_4164 and BT_4165) or (BT_4113 and BT_4114) or (BT_4121 and BT_4122))

48. Pectin degradation by extracellular endopolygalacturonase and pectinesterase, gut microbiota specific
   390 BTh2o + BTpect => 390 BTgalur + 195 BTmeoh  (extracellular space)
   Genes: (BT_1018 or BT_2378 or BT_4123 or BT_4155 or BT_4187) and BT_4110

49. pullulane hydrolysis by alpha-1,6 pullulanase and alpha-amylase
   399 BTh2o + BTpullulan1200 => 400 BTmalttr  (extracellular space)
   Genes: (BT_3698 and BT_3701 and BT_3702) or (BT_3701 and BT_3702 and BT_4689) or (BT_1663 and BT_3701 and BT_3702)

50. Rhamnogalacturonan I degradation, extracellular
   979 BTh2o + BTrhamnogalurI => 30 BTarab-L + 120 BTgal + 200 BTrmn + 620 BTgalur + 10 BTxyl-D  (extracellular space)
   Genes: BT_1021 and BT_3662 and (BT_4152 or BT_0983 or BT_0992 or BT_0993 or BT_0996) and (BT_1001 or BT_1013 or BT_1019) and (BT_4146 or BT_4149 or BT_4153 or BT_4155 or BT_4183 or BT_4115 or BT_4116 or BT_1011 or BT_1018) and (BT_4150 or BT_4173) and BT_4175 and (BT_4109 or BT_4110) and ((BT_4670 and BT_4671) or (BT_4164 and BT_4165) or (BT_4113 and BT_4114) or (BT_1028 and BT_1029) or (BT_1683 and BT_1683) or (BT_3670 and BT_3671))

51. Rhamnogalacturonan II degradation, extracellular
   52 BTh2o + BTrhamnogalurII => 2 BTfuc-L + 6 BTarab-L + 3 BTgal + 8 BTrmn + 19 BTgalur + 3 BTglcur + 2 BT2omfuc + 2 BT2omxyl + 2 BT3ddlhept + BTacerA + 3 BTapio-D + 2 BTkdo  (extracellular space)
   Genes: (BT_1021 or BT_0348) and (BT_3662 or BT_3663) and BT_1011 and BT_3664 and BT_3665 and (BT_4152 or BT_0983 or BT_0992 or BT_0993 or BT_0996) and (BT_1001 or BT_1013 or BT_1019) and (BT_4146 or BT_4149 or BT_4153 or BT_4155 or BT_4183 or BT_4115 or BT_4116 or BT_1018) and (BT_4150 or BT_4173) and BT_4175 and (BT_4109 or BT_4110) and ((BT_4670 and BT_4671) or (BT_4164 and BT_4165) or (BT_4113 and BT_4114) or (BT_1028 and BT_1029) or (BT_1683 and BT_1683) or (BT_3670 and BT_3671) or (BT_1024 and BT_1025))